# Nitrogen metabolism - Lactiplantibacillus plantarum B21
KEGG pathway lpb00910
Organism: Lactiplantibacillus plantarum B21 (Prokaryotes > Bacteria > Bacilli > Lactiplantibacillus)
Derived from the reference map by orthology, which does not show that the pathway is active here.
Class: Metabolism > Energy metabolism

The biological process of the nitrogen cycle is a complex interplay among different microorganisms catalyzing different reactions, where nitrogen is found in various oxidation states ranging from +5 in nitrate to -3 in ammonia. The core nitrogen cycle involves four reduction pathways and two oxidation pathways. Nitrogen fixation is the process of reducing atmospheric molecular nitrogen to ammonia, a biologically useful reduced form incorporated into amino acids and other vital compounds. The ability of fixing atmospheric nitrogen by the nitrogenase enzyme complex is present in restricted prokaryotes (diazotrophs). The other reduction pathways are assimilatory nitrate reduction and dissimilatory nitrate reduction both for conversion to ammonia, and denitrification. Denitrification is a respiration in which nitrate or nitrite is reduced as a terminal electron acceptor under low oxygen or anoxic conditions, producing gaseous nitrogen compounds (N2, NO and N2O) to the atmosphere. The two oxidation pathways are nitrification and anaerobic ammonium oxidation (anammox). Nitrification is the oxidation of ammonia (NH3) with oxygen into nitrite followed by the oxidation of nitrite into nitrate. The first step is performed by ammonia-oxidizing microorganisms (e.g., Nitrosomonas and Nitrosococcus) and the second step by nitrite-oxidizing microorganisms (e.g., Nitrobacter). Anammox is a biochemical process of oxidizing ammonium (NH4+) into dinitrogen gas (N2) using nitrite as an electron acceptor. It occurs in the anammoxosome, a membrane bound compartment inside the cytoplasm, of anammox bacteria (e.g., Planctomycetes).

Dissimilatory nitrate reduction, nitrate => ammonia (module M00530, partly present):
1. Nitrate => Nitrite. Nitrite + Acceptor + H2O <=> Nitrate + Reduced acceptor (R00798, EC 1.7.99.-). Catalysed by nitrate reductase / nitrite oxidoreductase, alpha subunit: narZ (SH83_06205); nitrate reductase / nitrite oxidoreductase, beta subunit: narH (SH83_06210); nitrate reductase gamma subunit: SH83_06220. Alternatively: Nitrate + Hydroquinone <=> Nitrite + Quinone + H2O (R09497, EC 1.7.5.1). Catalysed by nitrate reductase / nitrite oxidoreductase, alpha subunit: narZ; nitrate reductase / nitrite oxidoreductase, beta subunit: narH; nitrate reductase gamma subunit: SH83_06220.
2. Nitrite => Ammonia. Reaction R00787 or R05712. No gene is listed for this step.

Further reactions:
  Ammonia => L-Glutamine. ATP + L-Glutamate + Ammonia <=> ADP + Orthophosphate + L-Glutamine (R00253, EC 6.3.1.2). Catalysed by glutamine synthetase: SH83_06570.
  L-Glutamate <=> Ammonia. L-Glutamate + NADP+ + H2O <=> 2-Oxoglutarate + Ammonia + NADPH + H+ (R00248, EC 1.4.1.4). Catalysed by glutamate dehydrogenase (NADP+): SH83_04865.
  CO2 => HCO3-. HCO3- + H+ <=> CO2 + H2O (R10092, EC 4.2.1.1). Catalysed by carbonic anhydrase: SH83_11510.

Other genes on the map:
  SH83_06125: MFS transporter [K02575]
